Glutamate metabolism in Enterococcus faecalis B1933
Subsystem of AGORA2 Enterococcus faecalis B1933, a genome-scale metabolic model of Enterococcus faecalis B1933, version 2.01. It holds 6 reactions and 6 genes.

1. glutamate racemase, EC 5.1.1.3
   D-Glutamate <=> L-glutamate  (cytosol)
   Genes: 1157383.3.1090.peg
   MetaNetX MNXR31606

2. L-Alanine Transaminase, EC 2.6.1.2
   2-Oxoglutarate + L-alanine <=> L-glutamate + Pyruvate  (cytosol)
   Genes: 1157383.3.1273.peg
   Rhea 19456; KEGG R00258; MetaNetX MNXR95698

3. Glutamine Synthetase, EC 6.3.1.2
   ATP + L-glutamate + Ammonium => ADP + L-glutamine + H+ + phosphate  (cytosol)
   Genes: 1157383.3.2077_18.peg
   Rhea 16172; KEGG R00253; MetaNetX MNXR100024

4. L-Glutamate:NADP+ oxidoreductase (transaminating), EC 1.4.1.13
   2 L-glutamate + NADP+ <=> 2-Oxoglutarate + L-glutamine + H+ + NADPH  (cytosol)
   Genes: unknown gene and (SO9_RS16570 or SO9_RS16470)
   MetaNetX MNXR31609

5. glutamate synthase (NADH2), EC 1.4.1.13
   2-Oxoglutarate + L-glutamine + H+ + NADH => 2 L-glutamate + NAD+  (cytosol)
   Genes: 1157383.3.2367_2.peg
   MetaNetX MNXR31608

6. 1-pyrroline-5-carboxylate dehydrogenase, EC 1.5.1.12
   1-Pyrroline-5-carboxylate + 2 H2O + NAD+ => L-glutamate + H+ + NADH  (cytosol)
   MetaNetX MNXR69619

Genes: 1157383.3.1273.peg, 1157383.3.2077_18.peg, SO9_RS16570, SO9_RS16470, 1157383.3.1090.peg, 1157383.3.2367_2.peg